SRR9220221.asm1 (Gibbons-Lab/2021_microbiome_course_data), a genome-scale metabolic model of an organism or community that the file does not name: subsystems with one or two reactions
The model file names no subsystems; reactions are grouped by the subsystem or pathway that their identifiers have in BiGG, VMH, KEGG or MetaCyc, so a group may be only a fragment of its pathway.

Alternate Carbon
1. 1,3-propanediol dehydrogenase (13PPDH2_1)
   H+ + L-Lactaldehyde + NADPH <=> 1,3-Propanediol + NADP+  (cytosol)
   Genes: k141_125_23

Pantothenate and CoA biosynthesis
1. 2-dehydropantoate formaldehyde-lyase (3-methyl-2-oxobutanoate-forming) (2DHPFALDL), EC 2.1.2.11, 4.1.2.12
   2-Dehydropantoate <=> 3-Methyl-2-oxobutanoate + Formaldehyde  (cytosol)
   Genes: k141_220_2
2. Pantoate---beta-alanine ligase (PBAL), EC 6.3.2.1
   Beta-Alanine + ATP + (R)-Pantoate => AMP + H+ + (R)-Pantothenate + Diphosphate  (cytosol)
   Genes: k141_220_3

Ubiquinone and other terpenoid-quinone biosynthesis
1. 2 succinyl 6 hydroxy 2 4 cyclohexadiene 1 carboxylate synthase (2S6HCCi), EC 2.2.1.9, 2.5.1.64, 4.1.1.71, 4.1.3.-, 4.2.99.20
   2-Oxoglutarate + H+ + Isochorismate <=> 2-Succinyl-6-hydroxy-2,4-cyclohexadiene-1-carboxylate + CO2 + Pyruvate  (cytosol)
   Genes: k141_109_80
2. R05611 (OPP)
   All-trans-Heptaprenyl diphosphate + Isopentenyl diphosphate => All-trans-Octaprenyl diphosphate + Diphosphate  (cytosol)
   Genes: k141_72_36

Alanine, aspartate and glutamate metabolism
1. 3-Aminopropanoate 2-oxoglutarate aminotransferase (3A2OA)
   2-Oxoglutarate + Beta-Alanine <=> L-Glutamate + Malonate semialdehyde  (cytosol)
   Genes: k141_234_53 or k141_53_5

Aromatic Compounds Degradation, B Ketoadipate pathway
1. 3-oxoadipate CoA-transferase (3OADPCOAT), EC 2.8.3.6
   3-Oxoadipate + Succinyl-CoA => 3-Oxoadipyl-CoA + Succinate  (cytosol)
   Genes: k141_109_31 and k141_109_32

Benzoate degradation
1. 3-oxoadipyl-CoA thiolase (3OXCOAT), EC 2.3.1.16, 2.3.1.174
   CoA + 3-Oxoadipyl-CoA => Acetyl-CoA + Succinyl-CoA  (cytosol)
   Genes: k141_231_29 or k141_65_90

Urea cycle and metabolism of amino groups
1. 4-Aminobutyraldehyde:NAD+ oxidoreductase (4ABUTD), EC 1.2.1.3
   4-Aminobutanal + H2O + NADP+ <=> 4-Aminobutanoate + 2 H+ + NADPH  (cytosol)
   Genes: k141_210_13

Cofactor and Prosthetic Group Biosynthesis, Thiamine Metabolism
1. 4 hydroxy benzyl alcohol dehydrogenase (4HBADH)
   4-Hydroxy-benzyl alcohol + NAD+ <=> 4-Hydroxybenzaldehyde + H+ + NADH  (cytosol)

PHB byosynthesis
1. Acetoacetyl CoA reductase (AACOAR_syn), EC 1.1.1.36
   Acetoacetyl-CoA + H+ + NADPH <=> (R)-3-Hydroxybutyryl-CoA + NADP+  (cytosol)
   Genes: k141_199_4

Aminosugars metabolism
1. Phosphoacetylglucosamine mutase (ACGAMPM), EC 5.4.2.3
   N-Acetyl-D-glucosamine 6-phosphate <=> N-Acetyl-D-glucosamine 1-phosphate  (cytosol)
   Genes: k141_72_47

Amino acid metabolism: Valine, Leucine and Isoleucine biosynthesis
1. Acetolactate synthase (step 2) (ACLSb)
   2-(alpha-Hydroxyethyl)thiamine diphosphate + Pyruvate => (S)-2-Acetolactate + Thiamine diphosphate  (cytosol)
   Genes: k141_220_23 or k141_273_33 or k141_273_34

Alternate Carbon, Butanediol Metabolism
1. Acetoin dehydrogenase (ACTD2)
   R Acetoin + CoA + NAD+ => Acetaldehyde + Acetyl-CoA + H+ + NADH  (cytosol)
   Genes: k141_220_21 or k141_232_40

Vitamins & Cofactor Biosynthesis
1. MNXR85327 (ADOCBIAH), EC 3.5.1.90
   Adenosyl cobinamide + H2O <=> Adenosyl-cobyric acid + 1-Aminopropan-2-ol  (cytosol)

Thiamine metabolism
1. 4 amino 5 hydroxymethyl 2 methylpyrimidine synthetase (AHMMPS)
   5-amino-1-(5-phospho-D-ribosyl)imidazole + 2 H+ => 4-Amino-5-hydroxymethyl-2-methylpyrimidine + Glycolaldehyde + Phosphate  (cytosol)
   Genes: k141_141_15
2. Thiazole synthesis from xylulose (THZSN_1)
   L-Cysteine + 1-deoxy-D-xylulose + Oxidized ferredoxin + L-Tyrosine => 4-Hydroxy-benzyl alcohol + 4-Methyl-5-(2-hydroxyethyl)-thiazole + CO2 + Reduced ferredoxin + H2O + 2 H+ + Ammonium + Pyruvate  (cytosol)
   Genes: k141_141_11

Coenzymes and prosthetic groups
1. 4 amino 5 hydroxymethyl 2 methylpyrimidine synthetase (AHMMPS_1)
   5-amino-1-(5-phospho-D-ribosyl)imidazole + H2O => 4-Amino-5-hydroxymethyl-2-methylpyrimidine + Glycolaldehyde + 0.5 O2 + Phosphate  (cytosol)
   Genes: k141_141_15
2. Biotin synthase (BTS_1), EC 2.8.1.6
   Dethiobiotin + 2 Sulfur => Biotin + Hydrogen sulfide  (cytosol)
   Genes: k141_230_106

IMP Biosynthesis
1. Phosphoribosylaminoimidazole carboxylase (AIRCr), EC 4.1.1.21
   5-amino-1-(5-phospho-D-ribosyl)imidazole + CO2 <=> 5-amino-1-(5-phospho-D-ribosyl)imidazole-4-carboxylate + H+  (cytosol)
   Genes: k141_104_10 or (k141_104_10 and k141_104_11)

Stickland Reaction
1. Branched-chain-amino-acid transaminase (ILETA2)
   (S)-3-Methyl-2-oxopentanoate + L-Glutamate <=> 2-Oxoglutarate + L-Isoleucine  (cytosol)
   Genes: k141_65_6
2. D-alanine transaminase (ALATA_D), EC 2.6.1.21
   2-Oxoglutarate + D-Alanine <=> D-Glutamate + Pyruvate  (cytosol)
   Genes: k141_103_80 or k141_65_6

Ubiquinone Biosynthesis
1. S-adenosylmethione:2-demthylmenaquinone methyltransferase (menaquinone 8) (AMMQT8)
   2-Demethylmenaquinone 8 + S-Adenosyl-L-methionine + H+ => S-Adenosyl-L-homocysteine + Menaquinol 8  (cytosol)
   Genes: k141_65_80

beta-Alanine metabolism
1. Nalpha-(beta-alanyl)-L-histidine hydrolase IR (NBAHH_ir)
   L-Carnosine + H2O => Beta-Alanine + L-Histidine  (cytosol)
   Genes: k141_211_24
2. B alanine pyruvate aminotransferase (APATr), EC 2.6.1.18
   Beta-Alanine + Pyruvate <=> L-Alanine + Malonate semialdehyde  (cytosol)
   Genes: k141_230_107

Cofactor and Prosthetic Group Biosynthesis, Pantothenate and CoA Biosynthesis
1. ATP:pantetheine-4'-phosphate adenylyltransferase (APPAT), EC 2.7.7.3
   ATP + H+ + Pantetheine 4'-phosphate => Dephospho-CoA + Diphosphate  (cytosol)
   Genes: k141_158_32

Urea cycle/amino group metabolism
1. Arginase (ARGN), EC 3.5.3.1
   L-Arginine + H2O => Ornithine + Urea  (cytosol)
   Genes: k141_28_12

ARG transport
1. Arginine/ornithine antiporter (ARGORNt7)
   L-Arginine [extracellular space] + Ornithine [cytosol] <=> L-Arginine [cytosol] + Ornithine [extracellular space]
   Genes: k141_128_7

Alternate Carbon and Nitrogen source, Ectoine Metabolism
1. DABA aminotransferase (DABAAT2)
   L-2,4-Diaminobutanoate + 2-Oxoglutarate + H+ <=> L-Aspartate 4-semialdehyde + L-Glutamate  (cytosol)
   Genes: k141_234_53
2. L aspartate semialdehyde dehydrogenase  NADP (ASPSALy)
   L-Aspartate 4-semialdehyde + H2O + NADP+ => L-Aspartate + 2 H+ + NADPH  (cytosol)
   Genes: k141_53_4

ROS Detoxification
1. Catalase (CAT), EC 1.11.1.21, 1.11.1.6
   2 Hydrogen peroxide => 2 H2O + O2  (cytosol)
   Genes: k141_103_40 or k141_6_48
2. Superoxide dismutase (SPODM), EC 1.15.1.1
   2 H+ + 2 Superoxide anion => Hydrogen peroxide + O2  (cytosol)
   Genes: k141_217_39 or k141_6_9

Glycerolipid Synthesis
1. CDAPPA HP (CDAPPA_HP), EC 3.6.1.26
   CDP-Diacylglycerol Hp specific + H2O => CMP + 2 H+ + Phosphatidic acid Hp specific  (cytosol)
   Genes: k141_6_20
2. DASYN HP (DASYN_HP), EC 2.7.7.41
   CTP + H+ + Phosphatidic acid Hp specific <=> CDP-Diacylglycerol Hp specific + Diphosphate  (cytosol)
   Genes: k141_21_41

Other Amino Acid Metabolism
1. Choline dehydrogenase (CHOLD), EC 1.1.1.1
   Choline + NAD+ => Betaine aldehyde + H+ + NADH  (cytosol)
   Genes: k141_10_47 or k141_210_11
2. NH4OH dissociation (NH4OHDs)
   H+ + Ammonium hydroxide <=> H2O + Ammonium  (cytosol)

Other function
1. Choline dehydrogenase  FAD dependent (CHOLD2), EC 1.1.99.1
   Choline + FAD => Betaine aldehyde + FADH2  (cytosol)
   Genes: k141_145_168

Carbon metabolism
1. MNXR26399 (COCO2)
   Carbon monoxide + 2 Oxidized ferredoxin + H2O <=> CO2 + 2 Reduced ferredoxin + 2 H+  (cytosol)
   Genes: k141_226_5 and k141_226_7

Sulfite metabolism
1. Cyanide sulfurtransferase (CYANST), EC 2.8.1.1
   Hydrogen cyanide + Thiosulfate => H+ + Sulfite + Thiocyanate  (cytosol)
   Genes: k141_103_66 or k141_140_68 or k141_145_82 or k141_53_11
2. 3-Mercaptopyruvate:Cyanide Sulfurtransferase (HMR_6515)
   Mercaptopyruvate + Sulfite => Pyruvate + Thiosulfate  (cytosol)
   Genes: k141_103_66

UTP/CTP de novo Synthesis
1. DHORD3, EC 1.3.3.1
   (S)-Dihydroorotate + Menaquinone 6 => Menaquinol 6 + Orotate  (cytosol)
   Genes: k141_208_181

Alternate Carbon, Ascorbate and Aldarate Metabolism
1. 2 5 diketo D gluconate reductase (DKGLCNR3)
   2,5-diketo-D-gluconate + H+ + NADPH => 2-Dehydro-D-gluconate + NADP+  (cytosol)
   Genes: k141_82_6

Pyrimidine catabolism
1. Dihydrouracil dehydrogenase (NADP) (DURAD), EC 1.3.1.2
   5,6-dihydrouracil + NADP+ <=> H+ + NADPH + Uracil  (cytosol)
   Genes: k141_184_14 or (k141_184_14 and k141_72_10)

Methionine Salvage
1. Enolase-phosphatase E1 (ENOPH), EC 3.1.3.77
   2,3-diketo-5-methylthio-1-phosphopentane + H2O => 1,2-Dihydroxy-5-(methylthio)pent-1-en-3-one + Phosphate  (cytosol)

Methane metabolism
1. Formate dehydrogenase (FDH), EC 1.2.1.2
   Formate + NAD+ => CO2 + NADH  (cytosol)
   Genes: k141_103_9 or k141_128_24 or k141_137_39 or k141_140_30 or k141_81_14 or k141_87_1 or (k141_269_7 and k141_87_1) or (k141_269_10 and k141_269_11 and k141_269_12 and k141_269_9)

Photosynthesis
1. Ferredoxin---NADP+ reductase (FNOR), EC 1.18.1.2
   2 Reduced ferredoxin + H+ + NADP+ <=> 2 Oxidized ferredoxin + NADPH  (cytosol)
   Genes: k141_232_38 or (k141_208_179 and k141_232_38)

Cholesterol metabolism
1. Farnesyltranstransferase (FRTT), EC 2.5.1.29
   Farnesyl diphosphate + Isopentenyl diphosphate => Geranylgeranyl diphosphate + Diphosphate  (cytosol)
   Genes: k141_100_26 or k141_21_39 or k141_72_36

Putative Transporters
1. D-glucarate transport via proton symport, reversible (GLCRt2r)
   D-Glucarate [extracellular space] + H+ [extracellular space] => D-Glucarate [cytosol] + H+ [cytosol]
   Genes: k141_231_87
2. 4-aminobutyrate/glutamate antiport (GLUABUTt7)
   4-Aminobutanoate [cytosol] + L-Glutamate [extracellular space] <=> 4-Aminobutanoate [extracellular space] + L-Glutamate [cytosol]
   Genes: k141_195_2

Glucan Metabolism
1. Glucan hydrolysis by beta-1,4- and beta-1,3 glucosidase (GLS)
   Beta-1,3/1,4-glucan (Barley, n=4, Glc beta1->3,4 Glc) + 3 H2O => 4 D-Glucose  (cytosol)
   Genes: k141_45_17
2. Glucan hydrolysis by beta-1,4- and beta-1,3 glucosidase (GLS2)
   Beta-1,3/1,4-glucan (Barley, n=6, Glc beta1->3,4 Glc) + 5 H2O => 6 D-Glucose  (cytosol)
   Genes: k141_45_17

Calvin cycle/Pentose phosphate pathway
1. Glyoxalase I; Ni-dependent (GLYOX_1), EC 4.4.1.5
   (R)-S-Lactoylglutathione <=> Reduced glutathione + Methylglyoxal  (cytosol)
   Genes: k141_217_44

Hydrogen production
1. Bidirectional [NiFe] Hydrogenase (H2ASE_syn), EC 1.12.1.3, 1.12.1.5
   H+ + NADPH <=> Hydrogen + NADP+  (cytosol)
   Genes: k141_109_96 and k141_208_154

Phenylacetyl-CoA pathway
1. 3-hydroxyadipyl-CoA dehydrogenase (HADPCOADH)
   (3S)-3-Hydroxyadipyl-CoA => Hydrogen + 3-Oxoadipyl-CoA  (cytosol)
   Genes: k141_108_5

Teichoic acid biosynthesis
1. Trans-hexaprenyltranstransferase (HEXTT), EC 2.5.1.-
   All trans Hexaprenyl diphosphate + Isopentenyl diphosphate => All-trans-Heptaprenyl diphosphate + Diphosphate  (cytosol)
   Genes: k141_72_36

Tyrosine metabolism
1. 2-hydroxyhepta-2,4-diene-1,7-dioate isomerase (HHDDI)
   2-Hydroxyhepta-2-4-dienedioate <=> 2-Oxohept-3-ene-1,7-dioate  (cytosol)
   Genes: k141_12_11
2. 2-oxo-hept-3-ene-1,7-dioate hydratase (OHEDH), EC 4.2.1.-
   2-Oxohept-3-ene-1,7-dioate + H2O => 2,4-Dihydroxyhept-2-enedioate  (cytosol)
   Genes: k141_214_9

Transport of unknown mechanism
1. IBTOLt
   Isobutanol [cytosol] => Isobutanol [extracellular space]
2. Inorganic phosphate exchange, diffusion (PIt)
   Phosphate [cytosol] => Phosphate [extracellular space]
   Genes: k141_125_2

Citrate cycle (TCA cycle)
1. Isocitrate dehydrogenase (NAD) (ICDHx), EC 1.1.1.286, 1.1.1.41
   Isocitrate + NAD+ <=> 2-Oxoglutarate + CO2 + NADH  (cytosol)
   Genes: k141_208_5

Fatty acid elongation
1. B-ketoacyl synthetase (palmitate, n-C16:0) (KAS8), EC 2.3.1.41, 2.3.1.85
   Acetyl-CoA + 20 H+ + 7 Malonyl CoA + 14 NADPH => 7 CO2 + 8 CoA + 6 H2O + Hexadecanoate (n-C16:0) + 14 NADP+  (cytosol)
   Genes: k141_10_13 or (k141_208_50 and k141_208_54) or (k141_208_50 and k141_208_52 and k141_208_53 and k141_234_35) or (k141_208_50 and k141_208_52 and k141_208_53 and k141_208_54 and k141_217_78 and k141_21_46)

Laminarine Metabolism
1. Laminaribiase (LMN2)
   H2O + Laminaribiose => 2 D-Glucose  (cytosol)
   Genes: k141_45_17

Cofactor and Prosthetic Group Biosynthesis, Terpenoid backbone biosynthesis
1. 2-C-methyl-D-erythritol 4-phosphate cytidylyltransferase (MEPCT_1)
   2-C-methyl-D-erythritol 4-phosphate + CTP + H+ => 4-(cytidine 5'-diphospho)-2-C-methyl-D-erythritol + Diphosphate  (cytosol)
   Genes: k141_48_60

Inositol phosphate metabolism
1. Myo Inositol 1 phosphate synthase (MI1PS), EC 5.5.1.4
   D-Glucose 6-phosphate => 1D-myo-Inositol 1-phosphate  (cytosol)
   Genes: k141_169_13

1 2 Propanediol Catabolism
1. Methylmalonate-semialdehyde dehydrogenase (propanol) (MMSAD2), EC 1.2.1.87
   CoA + NAD+ + Propanal => H+ + NADH + Propanoyl-CoA  (cytosol)
   Genes: k141_113_12 or k141_214_10 or k141_279_43

Inositol Metabolism
1. Methylmalonate-semialdehyde dehydrogenase (malonic semialdehyde) (MMSAD3), EC 1.2.1.18, 1.2.1.27
   CoA + Malonate semialdehyde + NAD+ => Acetyl-CoA + CO2 + NADH  (cytosol)
   Genes: k141_113_12 or k141_279_43

Mannitol Metabolism
1. Mannitol dehydrogenase (fructose) (MNLDH2), EC 1.1.1.11, 1.1.1.67
   D-Mannitol + NAD+ => D-Fructose + H+ + NADH  (cytosol)
   Genes: k141_130_54
2. Mannitol dehydrogenase (MNLDHr), EC 1.1.1.255
   D-Mannitol + NAD+ <=> H+ + D-Mannose + NADH  (cytosol)
   Genes: k141_130_54

Cofactor biosynthesis: Folate biosynthesis
1. 5, 10 methylenetetrahydrofolate reductase NADPH (MTHFR3_1), EC 1.5.1.20
   2 H+ + 5,10-Methylenetetrahydrofolate + NADPH => 5-Methyltetrahydrofolate + NADP+  (cytosol)
   Genes: k141_64_10

Nitrite metabolism
1. NAR_syn_2
   Reduced ferredoxin + 2 H+ + Nitrate => Oxidized ferredoxin + H2O + Nitrite  (cytosol)
   Genes: k141_128_24
2. NTRARz
   Nitrate + Reduced thioredoxin => H2O + Nitrite + Oxidized thioredoxin  (cytosol)
   Genes: k141_174_22

Other
1. Ammomnium proton dissociation (NH3c)
   H+ + Ammonia <=> Ammonium  (cytosol)
   Genes: none (spontaneous)

NO3 transport
1. Nitrate transport, extracellular (NO3t)
   Nitrate [extracellular space] <=> Nitrate [cytosol]
   Genes: k141_109_42 or k141_109_61

Biomass and maintenance functions
1. Nucleoside-triphosphatase (ATP) (NTP1), EC 3.6.1.15, 3.6.1.3, 3.6.1.5, 3.6.1.8, 3.6.3.1, 3.6.3.10, 3.6.3.11, 3.6.3.12, 3.6.3.14, 3.6.3.15, 3.6.3.16, 3.6.3.17, 3.6.3.18, 3.6.3.19, 3.6.3.2, 3.6.3.20, 3.6.3.21, 3.6.3.22, 3.6.3.23, 3.6.3.24, 3.6.3.25, 3.6.3.26, 3.6.3.27, 3.6.3.28, 3.6.3.29, 3.6.3.3, 3.6.3.30, 3.6.3.31, 3.6.3.32, 3.6.3.33, 3.6.3.34, 3.6.3.35, 3.6.3.36, 3.6.3.37, 3.6.3.38, 3.6.3.39, 3.6.3.4, 3.6.3.40, 3.6.3.41, 3.6.3.42, 3.6.3.43, 3.6.3.44, 3.6.3.46, 3.6.3.47, 3.6.3.48, 3.6.3.49, 3.6.3.5, 3.6.3.50, 3.6.3.51, 3.6.3.52, 3.6.3.53, 3.6.3.54, 3.6.3.6, 3.6.3.7, 3.6.3.8, 3.6.3.9, 3.6.4.1, 3.6.4.10, 3.6.4.11, 3.6.4.12, 3.6.4.13, 3.6.4.2, 3.6.4.3, 3.6.4.4, 3.6.4.5, 3.6.4.6, 3.6.4.7, 3.6.4.8, 3.6.4.9
   ATP + H2O => ADP + H+ + Phosphate  (cytosol)
   Genes: k141_273_101 or k141_81_99
2. ATP maintenance requirement (ATPM), EC 3.6.1.15, 3.6.1.3, 3.6.1.5
   ATP + H2O => ADP + H+ + Phosphate  (cytosol)

Tryptophan metabolism
1. ODH2E
   2 Oxoadipate + CoA + NAD+ => CO2 + Glutaryl-CoA mitochondria + NADH  (cytosol)
   Genes: k141_230_161
2. Tryptophan transaminase (TRPTA), EC 2.6.1.27
   2-Oxoglutarate + L-Tryptophan <=> L-Glutamate + Indolepyruvate  (cytosol)
   Genes: k141_109_103 or k141_116_4 or k141_174_27 or k141_76_19

Porphyrin and chlorophyll metabolism
1. PC2DHG
   Dihydrosirohydrochlorin + NADP+ => H+ + NADPH + Sirohydrochlorin  (cytosol)
   Genes: k141_145_31

Gluconeogenesis
1. Pyruvate dehydrogenase (lipoamide) (PDHa), EC 1.2.4.1
   H+ + Lipoamide + Pyruvate => S-Acetyldihydrolipoamide + CO2  (cytosol)
   Genes: k141_220_23 or (k141_220_23 and k141_230_160) or (k141_220_23 and k141_230_160 and k141_265_3)
2. Pyruvate dehydrogenase (dihydrolipoamide) reversible (PDHbr), EC 2.3.1.12, 2.3.1.168
   S-Acetyldihydrolipoamide + CoA <=> Acetyl-CoA + Dihydrolipoamide  (cytosol)
   Genes: k141_220_22 or k141_230_160

Phenylalanine metabolism
1. Phenethylamine oxidase (PEAMNO), EC 1.4.3.21, 1.4.3.22, 1.4.3.4, 1.4.3.6
   H2O + O2 + Phenethylamine => Hydrogen peroxide + Ammonium + Phenylacetaldehyde  (cytosol)
2. D Amino acid dehydrogenase  phe D (PHET)
   FAD + H2O + D-phenylalanine + 2 H+ => FADH2 + Ammonium + Phenylpyruvate  (cytosol)
   Genes: k141_12_21

Aromatic Compounds Degradation, Phenylacetyl CoA Catabolom
1. Phenethylamine pqq  oxidoreductase  deaminating (PEAMNO2pp)
   H2O + Phenethylamine + Pyrroloquinoline-quinone => Ammonium + Phenylacetaldehyde + Reduced pyrroloquinoline-quinone  (periplasm)

Pyruvate metabolism/TCA Reactions
1. Phosphoenolpyruvate carboxylase (PEPC)
   Bicarbonate + Phosphoenolpyruvate => Oxaloacetate + Phosphate  (cytosol)
   Genes: k141_6_61

Glyoxylate Biosynthesis
1. PHCHGS
   L 1 Pyrroline 3 hydroxy 5 carboxylate + H2O + H+ <=> L 4 Hydroxyglutamate semialdehyde  (cytosol)

Aromatic Compounds Degradation, Homogentisate pathway
1. L Phenylalanine tetrahydrobiopterinoxygen oxidoreductase  Tetrahydromonapterin (PHETHPTOX3)
   O2 + L-Phenylalanine + Tetrahydromonapterin => Dihydromonapterin + H2O + L-Tyrosine  (cytosol)

Phosphonate and phosphate metabolism
1. PHNO
   H2O + NAD+ + Phosphonate <=> 3 H+ + NADH + Phosphate  (cytosol)
   Genes: k141_81_37 or k141_81_38

CoA Biosynthesis
1. 4'-Phosphopantothenate:L-cysteine ligase (PPNCL3), EC 6.3.2.5
   D-4'-Phosphopantothenate + ATP + L-Cysteine => N-((R)-4-Phosphopantothenoyl)-L-cysteine + AMP + H+ + Diphosphate  (cytosol)
   Genes: k141_158_27

Amino acid metabolism: Proline and Arginine metabolism
1. Prolyl 4-hydroxylase (PROAKGOX1), EC 1.14.11.2
   2-Oxoglutarate + O2 + L-Proline => Trans 4 Hydroxy L proline + CO2 + Succinate  (cytosol)

Translation
1. Pseudouridylate synthase (PSUDS)
   Alpha-D-Ribose 5-phosphate + Uracil => H2O + Pseudouridine 5 phosphate  (cytosol)
   Genes: k141_208_59 or k141_25_2

Vitamin B6 metabolism
1. Pyridoxine:NADP+ 4-oxidoreductase (PYDXOR), EC 1.1.1.65
   H+ + NADPH + Pyridoxal => NADP+ + Pyridoxine  (cytosol)
   Genes: k141_100_28 or k141_103_79

Raffinose Metabolism
1. Raffinose hydrolyzing enzyme (RAFH), EC 3.2.1.26
   H2O + Raffinose => D-Fructose + Melibiose  (cytosol)

siderophore biosynthesis
1. Salicylate synthase (SALSYN), EC 4.2.99.21
   Isochorismate => Pyruvate + Salicylate  (cytosol)
   Genes: k141_10_6

superoxide radicals degradation
1. Superoxide dismutase (SPODMpp), EC 1.15.1.1
   2 H+ + 2 Superoxide anion => Hydrogen peroxide + O2  (periplasm)
   Genes: k141_217_49

FUM transport
1. Succinate:fumarate antiporter (SUCFUMt)
   Fumarate [extracellular space] + Succinate [cytosol] <=> Fumarate [cytosol] + Succinate [extracellular space]
   Genes: k141_81_76

Sulfur Cysteine and methionine metabolism
1. Ferredoxin-sulfite reductase (SULR_syn), EC 1.8.7.1
   6 Reduced ferredoxin + 8 H+ + Sulfite => 6 Oxidized ferredoxin + 3 H2O + Hydrogen sulfide  (cytosol)
   Genes: k141_48_77

Aminosugar metabolism
1. UDP-N-acetyl-D-glucosamine 2-epimerase (Hydrolysis) (UAG2EMA), EC 3.2.1.183, 5.1.3.14, 5.1.3.7
   H2O + UDP-N-acetyl-D-glucosamine <=> N-Acetyl-D-mannosamine + H+ + UDP  (cytosol)
   Genes: k141_166_52 or k141_166_57 or k141_65_21
2. UDP-N-acetylglucosamine 4-epimerase (UAG4Ei), EC 5.1.3.2, 5.1.3.7
   UDP-N-acetyl-D-glucosamine <=> UDP-N-acetyl-D-galactosamine  (cytosol)
   Genes: k141_166_52 or k141_230_123

UREA CYCLE
1. Urease (UREA), EC 3.5.1.5
   H2O + 2 H+ + Urea => CO2 + 2 Ammonium  (cytosol)
   Genes: k141_48_34